Pathway: Glutathione metabolism - Francisella tularensis subsp. holarctica VT68
KEGG pathway ftv00480
Organism: Francisella tularensis subsp. holarctica VT68 (Prokaryotes > Bacteria > other Gammaproteobacteria > Francisella)
Derived from the reference map by orthology, which does not show that the pathway is active here.
Class: Metabolism > Metabolism of other amino acids

## Glutathione biosynthesis, glutamate => glutathione (module M00118, complete in this genome)
1. L-Glutamate => gamma-L-Glutamyl-L-cysteine. ATP + L-Glutamate + L-Cysteine <=> ADP + Orthophosphate + gamma-L-Glutamyl-L-cysteine (R00894, EC 6.3.2.2). Catalysed by glutamate---cysteine ligase: gshA (CH67_1681).
2. gamma-L-Glutamyl-L-cysteine => Glutathione. ATP + gamma-L-Glutamyl-L-cysteine + Glycine <=> ADP + Orthophosphate + Glutathione (R00497, EC 6.3.2.3). Catalysed by glutathione synthase: gshB (CH67_1659).

## Further reactions
5-Oxoproline => L-Glutamate. ATP + 5-Oxoproline + 2 H2O <=> ADP + Orthophosphate + L-Glutamate (R00251, EC 3.5.2.9). Catalysed by 5-oxoprolinase (ATP-hydrolysing) subunit B: CH67_434.
NADPH + Glutathione disulfide => NADP+ + Glutathione. 2 Glutathione + NADP+ <=> Glutathione disulfide + NADPH + H+ (R00115, EC 1.8.1.7). Catalysed by glutathione reductase (NADPH): gor (CH67_1621).
Glutathione => Glutathione disulfide. Hydrogen peroxide + 2 Glutathione <=> Glutathione disulfide + 2 H2O (R00274, EC 1.11.1.9). Catalysed by glutathione peroxidase: CH67_1771.
Glutathione => Cys-Gly + L-Glutamate. Glutathione + H2O <=> Cys-Gly + L-Glutamate (R00494, EC 3.4.19.13). Catalysed by gamma-glutamyltranspeptidase / glutathione hydrolase: ggt (CH67_1095).
Cys-Gly => Glycine + L-Cysteine. Cys-Gly + H2O <=> L-Cysteine + Glycine (R00899, EC 3.4.11.1, 3.4.11.2). Catalysed by leucyl aminopeptidase: CH67_1459, CH67_1875; aminopeptidase N: pepN (CH67_236).
Glutathione + L-Amino acid => (5-L-Glutamyl)-L-amino acid + Cys-Gly. Glutathione + L-Amino acid <=> Cys-Gly + (5-L-Glutamyl)-L-amino acid (R01262, EC 2.3.2.2). Catalysed by gamma-glutamyltranspeptidase / glutathione hydrolase: ggt.
R-S-Glutathione => R-S-Cysteinylglycine + L-Glutamate. R-S-Glutathione + H2O <=> R-S-Cysteinylglycine + L-Glutamate (R03916, EC 2.3.2.2). Catalysed by gamma-glutamyltranspeptidase / glutathione hydrolase: ggt.
R-S-Cysteinylglycine => S-Substituted L-cysteine + Glycine. R-S-Cysteinylglycine + H2O <=> S-Substituted L-cysteine + Glycine (R04951, EC 3.4.11.1, 3.4.11.2). Catalysed by leucyl aminopeptidase: CH67_1459, CH67_1875; aminopeptidase N: pepN.
NADP+ => NADPH. Isocitrate + NADP+ <=> 2-Oxoglutarate + CO2 + NADPH + H+ (R00267, EC 1.1.1.42). Catalysed by isocitrate dehydrogenase: CH67_901.
Putrescine => Spermidine. S-Adenosylmethioninamine + Putrescine <=> 5'-Methylthioadenosine + Spermidine (R01920, EC 2.5.1.16). Catalysed by spermidine synthase: speE (CH67_802).
Cadaverine => Aminopropylcadaverine. S-Adenosylmethioninamine + Cadaverine <=> 5'-Methylthioadenosine + Aminopropylcadaverine (R08359, EC 2.5.1.16). Catalysed by spermidine synthase: speE.

## Modules complete in this genome
Glutathione biosynthesis, glutamate => glutathione (M00118)
